One subsystem of blankName (saracardoso/Metabolic_Models), a genome-scale metabolic model of Homo sapiens: 17 reactions and 33 genes.

- formylglutathione + H+ + NADH <-> hydroxymethylglutathione + NAD+ in the cytosol. MAR03933 (EC 1.1.1.284), encoded by ADH5. PMID 18288723. KEGG R06983; MetaNetX MNXR105463, MNXR99237.
- formylglutathione + H2O -> formate + GSH + H+ in the cytosol. MAR03937 (EC 3.1.2.12), encoded by ESD. PMID 18288723. KEGG R00527; MetaNetX MNXR104357.
- 2 GSH + H2O2 -> GSSG + 2 H2O in the cytosol. MAR04116 (EC 1.11.1.9, 1.11.1.15), encoded by GPX7 or PRDX1 or PRDX6 or PRDX5 or GPX8 or PRDX3 or GPX4 or PRDX2 or GPX2 or GPX6 or GPX3 or GPX5 or GPX1. PMID 12427732, 2229017, 25178, 28781, 4209402, 6882790, 7437054. Rhea 16834, 16833; KEGG R00274; MetaNetX MNXR100446. Closed in the default model.
- GSSG + H+ + NADH -> 2 GSH + NAD+ in the cytosol. MAR03868 (EC 1.8.1.7), encoded by GSR. PMID 10781871, 12821209, 237878, 31912, 4380255, 8981046, 9621574. KEGG R00094; MetaNetX MNXR100097.
- GSH + H2O -> cys-gly + glutamate in the cytosol. MAR04175 (EC 2.3.2.2, 3.4.11.4), encoded by GGT5 or GGT1 or GGTLC2 or GGT7 or GGT2P or GGT6 or GGTLC3. PMID 1968061, 3511062. KEGG R00494; MetaNetX MNXR100136. Closed in the default model.
- cys-gly + H2O -> cysteine + glycine in the cytosol. MAR04328 (EC 3.4.11.1, 3.4.11.2), encoded by LAP3 or NPEPPS or ANPEP. PMID 16189153, 9751082. KEGG R00899; MetaNetX MNXR95828. Closed in the default model.
- ATP + cysteine + glutamate -> ADP + gamma-glutamyl-cysteine + H+ + Pi in the cytosol. MAR04324 (EC 6.3.2.2), encoded by GCLC and GCLM. PMID 10218110, 10978506. KEGG R00894; MetaNetX MNXR100074.
- ATP + gamma-glutamyl-cysteine + glycine -> ADP + GSH + H+ + Pi in the cytosol. MAR04326 (EC 6.3.2.3), encoded by GSS. PMID 10978506, 11080313, 2888673. Rhea 13558, 13557; KEGG R00497; MetaNetX MNXR100450.
- alanine [cytosol] + GSH [cytosol] -> (5-L-glutamyl)-L-amino acid [extracellular] + cys-gly [extracellular]. MAR08769 (EC 2.3.2.2), encoded by GGT5 or GGT1 or GGTLC2 or GGT7 or GGT2P or GGTLC1 or GGT6. MetaNetX MNXR100452.
- (5-L-glutamyl)-L-amino acid [extracellular] -> 5-oxoproline [cytosol] + alanine [cytosol]. MAR08770 (EC 2.3.2.4), encoded by GGCT or GGACT. MetaNetX MNXR100126.
- 5-oxoproline + ATP + 2 H2O -> ADP + glutamate + H+ + Pi in the cytosol. MAR03889 (EC 3.5.2.9), encoded by OPLAH. PMID 10078874, 9516961. KEGG R00251; MetaNetX MNXR102200. Closed in the default model.
- cys-gly + H2O -> cysteine + glycine in the extracellular. MAR04329 (EC 3.4.11.1, 3.4.11.2), encoded by LAP3 or NPEPPS or ANPEP. PMID 16189153, 9751082. KEGG R00899; MetaNetX MNXR95828. Closed in the default model.
- gamma-glutamyl-cysteine -> 5-oxoproline + cysteine in the cytosol. MAR04708 (EC 2.3.2.4), encoded by GGCT or GGACT. PMID 6137189. KEGG R02743; MetaNetX MNXR105350. Closed in the default model.
- 2 GSH + H2O2 -> GSSG + 2 H2O in the extracellular. MAR04120 (EC 1.11.1.9, 1.11.1.15), encoded by GPX7 or PRDX1 or PRDX6 or PRDX5 or GPX8 or PRDX3 or GPX4 or PRDX2 or GPX2 or GPX6 or GPX3 or GPX5 or GPX1. PMID 12427732, 2229017, 25178, 28781, 4209402, 6882790, 7437054. Rhea 16834, 16833; KEGG R00274; MetaNetX MNXR100446.
- GSH + H2O -> cys-gly + glutamate in the extracellular. MAR04176 (EC 2.3.2.2, 3.4.11.4), encoded by GGT5 or GGT1 or GGTLC2 or GGT7 or GGT2P or GGT6 or GGTLC3. PMID 1968061, 3511062. KEGG R00494; MetaNetX MNXR100136. Closed in the default model.
- GSSG + H+ + NADH -> 2 GSH + NAD+ in the mitochondria. MAR03869 (EC 1.8.1.7), encoded by GSR. PMID 10781871, 12821209, 237878, 31912, 4380255, 8981046, 9621574. KEGG R00094; MetaNetX MNXR100097.
- 2 GSH + H2O2 -> GSSG + 2 H2O in the mitochondria. MAR04121 (EC 1.11.1.9, 1.11.1.15), encoded by GPX7 or PRDX1 or PRDX6 or PRDX5 or GPX8 or PRDX3 or GPX4 or PRDX2 or GPX2 or GPX6 or GPX3 or GPX5 or GPX1. PMID 12427732, 2229017, 25178, 28781, 4209402, 6882790, 7437054. Rhea 16834, 16833; KEGG R00274; MetaNetX MNXR100446. Closed in the default model.

Subsystem: Glutathione metabolism